Pathway: Microbial metabolism in diverse environments - Notothenia coriiceps (black rockcod)
KEGG pathway ncc01120
Organism: Notothenia coriiceps (black rockcod) (Eukaryotes > Animals > Fishes > other Teleostei)
The steps and any description are KEGG's general ones. This genome's genes are matched to them by orthology.
Class: Pathway map

[Pentose phosphate pathway, oxidative phase, glucose-6P => ribulose-5P (module M00006, complete in this genome)]
(1) beta-D-Glucose 6-phosphate <=> D-Glucono-1,5-lactone 6-phosphate. beta-D-Glucose 6-phosphate + NADP+ <=> D-Glucono-1,5-lactone 6-phosphate + NADPH + H+ (R02736, EC 1.1.1.363, 1.1.1.49). Catalysed by glucose-6-phosphate 1-dehydrogenase: g6pd (104952767), 104967526. Alternatively: beta-D-Glucose 6-phosphate + NAD+ <=> D-Glucono-1,5-lactone 6-phosphate + NADH + H+ (R10907, EC 1.1.1.363). Catalysed by glucose-6-phosphate 1-dehydrogenase: g6pd, 104967526.
(2) D-Glucono-1,5-lactone 6-phosphate <=> 6-Phospho-D-gluconate. D-Glucono-1,5-lactone 6-phosphate + H2O <=> 6-Phospho-D-gluconate (R02035, EC 3.1.1.31). Catalysed by 6-phosphogluconolactonase: pgls (104952503).
(3) 6-Phospho-D-gluconate <=> D-Ribulose 5-phosphate. 6-Phospho-D-gluconate + NADP+ <=> D-Ribulose 5-phosphate + CO2 + NADPH + H+ (R01528, EC 1.1.1.44). Catalysed by 6-phosphogluconate dehydrogenase: pgd (104954116). Alternatively: 6-Phospho-D-gluconate + NAD+ <=> D-Ribulose 5-phosphate + CO2 + NADH + H+ (R10221, EC 1.1.1.343). Catalysed by 6-phosphogluconate dehydrogenase: pgd.

[Pentose phosphate pathway, non-oxidative phase, fructose-6P => ribose-5P (module M00007, complete in this genome)]
(1) D-Fructose 6-phosphate + D-Glyceraldehyde 3-phosphate <=> D-Erythrose 4-phosphate + D-Xylulose 5-phosphate. Reaction R01067. No gene is listed for this step.
(2) D-Erythrose 4-phosphate + D-Fructose 6-phosphate <=> Sedoheptulose 7-phosphate + D-Glyceraldehyde 3-phosphate. Sedoheptulose 7-phosphate + D-Glyceraldehyde 3-phosphate <=> D-Erythrose 4-phosphate + D-Fructose 6-phosphate (R08575, EC 2.2.1.2). Catalysed by transaldolase: taldo1 (104965053).
(3) Sedoheptulose 7-phosphate + D-Glyceraldehyde 3-phosphate <=> D-Ribose 5-phosphate + D-Xylulose 5-phosphate. Reaction R01641. No gene is listed for this step.
(4) D-Xylulose 5-phosphate <=> D-Ribulose 5-phosphate. D-Ribulose 5-phosphate <=> D-Xylulose 5-phosphate (R01529, EC 5.1.3.1). Catalysed by ribulose-phosphate 3-epimerase: rpe (104967652).
(5) D-Ribulose 5-phosphate <=> D-Ribose 5-phosphate. D-Ribose 5-phosphate <=> D-Ribulose 5-phosphate (R01056, EC 5.3.1.6). Catalysed by ribose 5-phosphate isomerase A: rpia (104941511).

[Reductive pentose phosphate cycle (Calvin cycle) (module M00165, partly present)]
(1) CO2 + D-Ribulose 1,5-bisphosphate <=> 3-Phospho-D-glycerate. Reaction R00024. No gene is listed for this step.
(2) 3-Phospho-D-glycerate <=> 3-Phospho-D-glyceroyl phosphate. ATP + 3-Phospho-D-glycerate <=> ADP + 3-Phospho-D-glyceroyl phosphate (R01512, EC 2.7.2.3). Catalysed by phosphoglycerate kinase: pgk1 (104966291).
(3) 3-Phospho-D-glyceroyl phosphate <=> D-Glyceraldehyde 3-phosphate. D-Glyceraldehyde 3-phosphate + Orthophosphate + NAD+ <=> 3-Phospho-D-glyceroyl phosphate + NADH + H+ (R01061, EC 1.2.1.12). Catalysed by glyceraldehyde 3-phosphate dehydrogenase (phosphorylating): gapdh (104942925), 104962367.
(4) D-Glyceraldehyde 3-phosphate <=> Glycerone phosphate (R01015, EC 5.3.1.1). Catalysed by triosephosphate isomerase (TIM): 104944869, tpi1b (104949839).
(5) D-Glyceraldehyde 3-phosphate + Glycerone phosphate <=> D-Fructose 1,6-bisphosphate. D-Fructose 1,6-bisphosphate <=> Glycerone phosphate + D-Glyceraldehyde 3-phosphate (R01068, EC 4.1.2.13). Catalysed by fructose-bisphosphate aldolase, class I: aldob (104946054), aldoa (104956722), aldoca (104963828), aldocb (104964670).
(6) D-Fructose 1,6-bisphosphate <=> D-Fructose 6-phosphate. D-Fructose 1,6-bisphosphate + H2O <=> D-Fructose 6-phosphate + Orthophosphate (R00762, EC 3.1.3.11). Catalysed by fructose-1,6-bisphosphatase I: 104953344, fbp2 (104955951), fbp1a (104955952).
(7) D-Fructose 6-phosphate + D-Glyceraldehyde 3-phosphate <=> D-Erythrose 4-phosphate + D-Xylulose 5-phosphate. Reaction R01067. No gene is listed for this step.
(8) D-Erythrose 4-phosphate + Glycerone phosphate <=> Sedoheptulose 1,7-bisphosphate. Sedoheptulose 1,7-bisphosphate <=> Glycerone phosphate + D-Erythrose 4-phosphate (R01829, EC 4.1.2.13). Catalysed by fructose-bisphosphate aldolase, class I: aldob, aldoa, aldoca, aldocb.
(9) From the product of step 7: D-Erythrose 4-phosphate + D-Fructose 6-phosphate <=> Sedoheptulose 7-phosphate + D-Glyceraldehyde 3-phosphate. Reaction R08575 (taldo1), as in step 2 of module M00007.
(10) From the product of step 8: Sedoheptulose 1,7-bisphosphate <=> Sedoheptulose 7-phosphate. Reaction R01845. No gene is listed for this step.
(11) Sedoheptulose 7-phosphate + D-Glyceraldehyde 3-phosphate <=> D-Ribose 5-phosphate + D-Xylulose 5-phosphate. Reaction R01641. No gene is listed for this step.
(12) D-Ribose 5-phosphate <=> D-Ribulose 5-phosphate. Reaction R01056 (rpia), as in step 5 of module M00007.
(13) From the product of step 11: D-Xylulose 5-phosphate <=> D-Ribulose 5-phosphate. Reaction R01529 (rpe), as in step 4 of module M00007.
(14) D-Ribulose 5-phosphate <=> D-Ribulose 1,5-bisphosphate. Reaction R01523. No gene is listed for this step.

[Further reactions]
Acetyl-CoA <=> Malonyl-CoA. ATP + Acetyl-CoA + HCO3- <=> ADP + Orthophosphate + Malonyl-CoA (R00742, EC 6.4.1.2). Catalysed by acetyl-CoA carboxylase / biotin carboxylase 2: acacb (104945029); acetyl-CoA carboxylase / biotin carboxylase 1: acaca (104950802).
3-Hydroxypropionyl-CoA <=> Propenoyl-CoA. 3-Hydroxypropionyl-CoA <=> Propenoyl-CoA + H2O (R03045, EC 4.2.1.17). Catalysed by enoyl-CoA hydratase: echs1 (104961349); enoyl-CoA hydratase / 3-hydroxyacyl-CoA dehydrogenase / 3,2-trans-enoyl-CoA isomerase: ehhadh (104957955); enoyl-CoA hydratase / long-chain 3-hydroxyacyl-CoA dehydrogenase: hadhab (104942173).
(S)-Methylmalonyl-CoA <=> (R)-Methylmalonyl-CoA. (R)-Methylmalonyl-CoA <=> (S)-Methylmalonyl-CoA (R02765, EC 5.1.99.1). Catalysed by methylmalonyl-CoA/ethylmalonyl-CoA epimerase: mcee (104944337).
(R)-Methylmalonyl-CoA <=> Succinyl-CoA (R00833, EC 5.4.99.2). Catalysed by methylmalonyl-CoA mutase: mmut (104958546).
Succinate <=> Fumarate. Quinone + Succinate <=> Hydroquinone + Fumarate (R02164, EC 1.3.5.1). Catalysed by succinate dehydrogenase (ubiquinone) flavoprotein subunit: sdha (104952821); succinate dehydrogenase (ubiquinone) iron-sulfur subunit: sdhb (104949017), sdhb (104959019); succinate dehydrogenase (ubiquinone) cytochrome b560 subunit: sdhc (104955460); succinate dehydrogenase (ubiquinone) membrane anchor subunit: sdhdb (104945632).
Fumarate <=> (S)-Malate. (S)-Malate <=> Fumarate + H2O (R01082, EC 4.2.1.2). Catalysed by fumarate hydratase, class II: fh (104950031).
Crotonoyl-CoA <=> (S)-3-Hydroxybutanoyl-CoA. (S)-3-Hydroxybutanoyl-CoA <=> Crotonoyl-CoA + H2O (R03026, EC 4.2.1.17). Catalysed by enoyl-CoA hydratase: echs1; enoyl-CoA hydratase / 3-hydroxyacyl-CoA dehydrogenase / 3,2-trans-enoyl-CoA isomerase: ehhadh; enoyl-CoA hydratase / long-chain 3-hydroxyacyl-CoA dehydrogenase: hadhab.
(S)-3-Hydroxybutanoyl-CoA <=> Acetoacetyl-CoA. (S)-3-Hydroxybutanoyl-CoA + NAD+ <=> Acetoacetyl-CoA + NADH + H+ (R01975, EC 1.1.1.35). Catalysed by 3-hydroxyacyl-CoA dehydrogenase: hadh (104953566); enoyl-CoA hydratase / 3-hydroxyacyl-CoA dehydrogenase / 3,2-trans-enoyl-CoA isomerase: ehhadh.
Acetoacetyl-CoA <=> Acetyl-CoA. 2 Acetyl-CoA <=> CoA + Acetoacetyl-CoA (R00238, EC 2.3.1.9). Catalysed by acetyl-CoA C-acetyltransferase: acat2 (104947003), acat1 (104950759).
Pyruvate <=> Oxaloacetate. ATP + Pyruvate + HCO3- <=> ADP + Orthophosphate + Oxaloacetate (R00344, EC 6.4.1.1). Catalysed by pyruvate carboxylase: pc (104960528).
Oxaloacetate <=> (S)-Malate. (S)-Malate + NAD+ <=> Oxaloacetate + NADH + H+ (R00342, EC 1.1.1.37). Catalysed by malate dehydrogenase: mdh1 (104942001), 104942739; malate dehydrogenase: mdh2 (104955197).
2-Oxoglutarate <=> Isocitrate. Isocitrate + NADP+ <=> 2-Oxoglutarate + CO2 + NADPH + H+ (R00267, EC 1.1.1.42). Catalysed by isocitrate dehydrogenase: 104955727, idh2 (104964032).
Isocitrate <=> cis-Aconitate. Isocitrate <=> cis-Aconitate + H2O (R01900, EC 4.2.1.3). Catalysed by aconitate hydratase: aco2 (104956181), aco1 (104961320).
cis-Aconitate <=> Citrate. Citrate <=> cis-Aconitate + H2O (R01325, EC 4.2.1.3). Catalysed by aconitate hydratase: aco2, aco1.
Citrate <=> Acetyl-CoA. ATP + Citrate + CoA <=> ADP + Orthophosphate + Acetyl-CoA + Oxaloacetate (R00352, EC 2.3.3.8). Catalysed by ATP citrate (pro-S)-lyase: aclya (104949162), 104967624.
(2S)-Ethylmalonyl-CoA <=> (2R)-Ethylmalonyl-CoA (R09979, EC 5.1.99.1). Catalysed by methylmalonyl-CoA/ethylmalonyl-CoA epimerase: mcee.
Oxaloacetate + Acetyl-CoA <=> Citrate. Citrate + CoA <=> Acetyl-CoA + H2O + Oxaloacetate (R00351, EC 2.3.3.1). Catalysed by citrate synthase: cs (104957256).
Isocitrate <=> Oxalosuccinate. Isocitrate + NADP+ <=> Oxalosuccinate + NADPH + H+ (R01899, EC 1.1.1.42). Catalysed by isocitrate dehydrogenase: 104955727, idh2.
Oxalosuccinate <=> 2-Oxoglutarate. Oxalosuccinate <=> 2-Oxoglutarate + CO2 (R00268, EC 1.1.1.42). Catalysed by isocitrate dehydrogenase: 104955727, idh2.
2-Oxoglutarate <=> L-Glutamate. L-Glutamate + NADP+ + H2O <=> 2-Oxoglutarate + Ammonia + NADPH + H+ (R00248, EC 1.4.1.3). Catalysed by glutamate dehydrogenase (NAD(P)+): glud1b (104951024).
Glutaryl-CoA <=> Crotonoyl-CoA. Glutaryl-CoA + Electron-transferring flavoprotein <=> Crotonoyl-CoA + Reduced electron-transferring flavoprotein + CO2 (R02488, EC 1.3.8.6). Catalysed by glutaryl-CoA dehydrogenase: gcdh (104942041), gcdha (104967895).
L-2-Aminoadipate <=> 2-Oxoadipate. L-2-Aminoadipate + 2-Oxoglutarate <=> 2-Oxoadipate + L-Glutamate (R01939, EC 2.6.1.39). Catalysed by kynurenine/2-aminoadipate aminotransferase: aadat (104951126).
Glycine <=> L-Serine. 5,10-Methylenetetrahydrofolate + Glycine + H2O <=> Tetrahydrofolate + L-Serine (R00945, EC 2.1.2.1). Catalysed by glycine hydroxymethyltransferase: shmt2 (104950335), shmt1 (104959924), 104966948.
L-Serine <=> Hydroxypyruvate. L-Serine + Glyoxylate <=> Hydroxypyruvate + Glycine (R00588, EC 2.6.1.45). Catalysed by alanine-glyoxylate transaminase / serine-glyoxylate transaminase / serine-pyruvate transaminase: agxta (104941658), agxtb (104957881).
Hydroxypyruvate <=> D-Glycerate. D-Glycerate + NAD+ <=> Hydroxypyruvate + NADH + H+ (R01388, EC 1.1.1.81). Catalysed by glyoxylate/hydroxypyruvate reductase: grhpra (104945892), grhprb (104947241).
D-Glycerate <=> 2-Phospho-D-glycerate. D-Glycerate + ATP <=> 2-Phospho-D-glycerate + ADP (R08572, EC 2.7.1.165). Catalysed by glycerate 2-kinase: glyctk (104951544).
2-Phospho-D-glycerate <=> Phosphoenolpyruvate. 2-Phospho-D-glycerate <=> Phosphoenolpyruvate + H2O (R00658, EC 4.2.1.11). Catalysed by enolase 1/2/3: 104941869, 104946095, eno1a (104965722).
5-Carboxy-2-pentenoyl-CoA <=> (3S)-3-Hydroxyadipyl-CoA. 5-Carboxy-2-pentenoyl-CoA + H2O <=> (3S)-3-Hydroxyadipyl-CoA (R06942, EC 4.2.1.17). Catalysed by enoyl-CoA hydratase: echs1; enoyl-CoA hydratase / 3-hydroxyacyl-CoA dehydrogenase / 3,2-trans-enoyl-CoA isomerase: ehhadh; enoyl-CoA hydratase / long-chain 3-hydroxyacyl-CoA dehydrogenase: hadhab.
(3S)-3-Hydroxyadipyl-CoA <=> 3-Oxoadipyl-CoA. (3S)-3-Hydroxyadipyl-CoA + NAD+ <=> 3-Oxoadipyl-CoA + NADH + H+ (R06941, EC 1.1.1.35). Catalysed by 3-hydroxyacyl-CoA dehydrogenase: hadh; enoyl-CoA hydratase / 3-hydroxyacyl-CoA dehydrogenase / 3,2-trans-enoyl-CoA isomerase: ehhadh.
Oxaloacetate <=> L-Aspartate. L-Aspartate + 2-Oxoglutarate <=> Oxaloacetate + L-Glutamate (R00355, EC 2.6.1.1). Catalysed by aspartate aminotransferase, cytoplasmic: got1 (104955140), got1l1 (104963284); aspartate aminotransferase, mitochondrial: 104955437.
Pyruvate <=> L-Alanine. L-Alanine + 2-Oxoglutarate <=> Pyruvate + L-Glutamate (R00258, EC 2.6.1.2). Catalysed by alanine transaminase: 104941148, 104944808, 104951854, 104952184, 104952186, 104953516.
Acetate <=> Acetyl-CoA. ATP + Acetate + CoA <=> AMP + Diphosphate + Acetyl-CoA (R00235, EC 6.2.1.1). Catalysed by acetyl-CoA synthetase: acss2 (104948566), acss1 (104951067).
Formate + Tetrahydrofolate <=> 10-Formyltetrahydrofolate. Tetrahydrofolate + Formate + ATP <=> ADP + Orthophosphate + 10-Formyltetrahydrofolate (R00943, EC 6.3.4.3). Catalysed by methylenetetrahydrofolate dehydrogenase (NADP+) / methenyltetrahydrofolate cyclohydrolase / formyltetrahydrofolate synthetase: mthfd1b (104947195).
10-Formyltetrahydrofolate <=> 5,10-Methenyltetrahydrofolate. 5,10-Methenyltetrahydrofolate + H2O <=> 10-Formyltetrahydrofolate + H+ (R01655, EC 3.5.4.9). Catalysed by methylenetetrahydrofolate dehydrogenase (NADP+) / methenyltetrahydrofolate cyclohydrolase / formyltetrahydrofolate synthetase: mthfd1b.
5,10-Methenyltetrahydrofolate <=> 5,10-Methylenetetrahydrofolate. 5,10-Methylenetetrahydrofolate + NADP+ <=> 5,10-Methenyltetrahydrofolate + NADPH (R01220, EC 1.5.1.5). Catalysed by methylenetetrahydrofolate dehydrogenase (NADP+) / methenyltetrahydrofolate cyclohydrolase / formyltetrahydrofolate synthetase: mthfd1b.
(2R)-3-Sulfolactate <=> 3-Sulfopyruvate. (2R)-3-Sulfolactate + NAD+ <=> 3-Sulfopyruvate + NADH + H+ (R07136, EC 1.1.1.37). Catalysed by malate dehydrogenase: mdh1, 104942739; malate dehydrogenase: mdh2.
3-Oxopropanoate <=> Acetyl-CoA. 3-Oxopropanoate + CoA + NAD+ <=> Acetyl-CoA + CO2 + NADH + H+ (R00705, EC 1.2.1.18, 1.2.1.27). Catalysed by malonate-semialdehyde dehydrogenase (acetylating) / methylmalonate-semialdehyde dehydrogenase: 104960656, 104960918, 104960931.
3-Oxopropanoate <=> Acetyl-CoA. 3-Oxopropanoate + CoA + NADP+ <=> Acetyl-CoA + CO2 + NADPH + H+ (R00706, EC 1.2.1.18). Catalysed by malonate-semialdehyde dehydrogenase (acetylating) / methylmalonate-semialdehyde dehydrogenase: 104960656, 104960918, 104960931.
D-Fructose 6-phosphate <=> D-Fructose 1,6-bisphosphate. ATP + D-Fructose 6-phosphate <=> ADP + D-Fructose 1,6-bisphosphate (R00756, EC 2.7.1.11). Catalysed by 6-phosphofructokinase 1: pfkla (104946251), 104952266, 104952268, 104956842, pfkmb (104966828).
(S)-Malate <=> Pyruvate + CO2. (S)-Malate + NADP+ <=> Pyruvate + CO2 + NADPH + H+ (R00216, EC 1.1.1.40). Catalysed by malate dehydrogenase (oxaloacetate-decarboxylating)(NADP+): me3 (104951946), 104959667.
Sulfate <=> Adenylyl sulfate. ATP + Sulfate <=> Diphosphate + Adenylyl sulfate (R00529, EC 2.7.7.4). Catalysed by 3'-phosphoadenosine 5'-phosphosulfate synthase: 104953586, 104953588, 104956664.
Adenylyl sulfate <=> 3'-Phosphoadenylyl sulfate. ATP + Adenylyl sulfate <=> ADP + 3'-Phosphoadenylyl sulfate (R00509, EC 2.7.1.25). Catalysed by 3'-phosphoadenosine 5'-phosphosulfate synthase: 104953586, 104953588, 104956664.
Acetaldehyde <=> Acetate. Acetaldehyde + NAD+ + H2O <=> Acetate + NADH + H+ (R00710, EC 1.2.1.3). Catalysed by aldehyde dehydrogenase (NAD+): 104944191, 104957501, 104957502, aldh3a2b (104958813), 104960140; aldehyde dehydrogenase family 9 member A1: 104949684, aldh9a1 (104957497); aldehyde dehydrogenase family 7 member A1: aldh7a1 (104947674).
Acetaldehyde <=> Acetate. Acetaldehyde + NADP+ + H2O <=> Acetate + NADPH + H+ (R00711, EC 1.2.1.5). Catalysed by aldehyde dehydrogenase (NAD(P)+): aldh3b4 (104945033), aldh3b1 (104953135).
Ethylene oxide <=> Ethylene glycol. Ethylene oxide + H2O <=> Ethylene glycol (R05842, EC 3.3.2.10). Catalysed by soluble epoxide hydrolase / lipid-phosphate phosphatase: ephx2 (104958265).
Glycolate <=> Glyoxylate. Glycolate + NADP+ <=> Glyoxylate + NADPH + H+ (R00465, EC 1.1.1.79). Catalysed by glyoxylate/hydroxypyruvate reductase: grhpra, grhprb.
Glycolate <=> Glyoxylate. Glycolate + Oxygen <=> Glyoxylate + Hydrogen peroxide (R00475, EC 1.1.3.15). Catalysed by (S)-2-hydroxy-acid oxidase: 104956923, hao1 (104957628).
Succinate <=> Succinyl-CoA. ITP + Succinate + CoA <=> IDP + Orthophosphate + Succinyl-CoA (R00727, EC 6.2.1.4). Catalysed by succinyl-CoA synthetase alpha subunit: suclg1 (104953004).
Pyruvate <=> Phosphoenolpyruvate. ATP + Pyruvate <=> ADP + Phosphoenolpyruvate (R00200, EC 2.7.1.40). Catalysed by pyruvate kinase: pkmb (104942654), 104960504, pklr (104962427), 104962853.
Pyruvate <=> Acetyl-CoA. Pyruvate + CoA + NAD+ <=> Acetyl-CoA + CO2 + NADH + H+ (R00209, EC 1.2.1.104). Catalysed by pyruvate dehydrogenase E1 component subunit alpha: 104960622, pdha1a (104965989); pyruvate dehydrogenase E1 component subunit beta: pdhb (104959124); pyruvate dehydrogenase E2 component (dihydrolipoyllysine-residue acetyltransferase): 104948761.
Oxaloacetate <=> Phosphoenolpyruvate. GTP + Oxaloacetate <=> GDP + Phosphoenolpyruvate + CO2 (R00431, EC 4.1.1.32). Catalysed by phosphoenolpyruvate carboxykinase (GTP): pck2 (104953087), pck1 (104966239).
Oxaloacetate <=> Phosphoenolpyruvate. ITP + Oxaloacetate <=> IDP + Phosphoenolpyruvate + CO2 (R00726, EC 4.1.1.32). Catalysed by phosphoenolpyruvate carboxykinase (GTP): pck2, pck1.
L-Glutamate <=> 2-Oxoglutarate. L-Glutamate + NAD+ + H2O <=> 2-Oxoglutarate + Ammonia + NADH + H+ (R00243, EC 1.4.1.3). Catalysed by glutamate dehydrogenase (NAD(P)+): glud1b.
2-Oxoglutarate <=> Succinyl-CoA. 2-Oxoglutarate + CoA + NAD+ <=> Succinyl-CoA + CO2 + NADH + H+ (R08549, EC 1.2.1.105). Catalysed by 2-oxoglutarate dehydrogenase E1 component: ogdhb (104948021), 104959998, ogdhl (104960694); 2-oxoglutarate dehydrogenase E2 component (dihydrolipoamide succinyltransferase): dlst (104963636), 104964429.
L-Glutamate <=> 4-Aminobutanoate. L-Glutamate <=> 4-Aminobutanoate + CO2 (R00261, EC 4.1.1.15). Catalysed by glutamate decarboxylase: gad2 (104942371), gad1 (104948271), 104951971.
L-Glutamate <=> L-Glutamyl-tRNA(Glu). tRNA(Glu) + L-Glutamate + ATP <=> L-Glutamyl-tRNA(Glu) + Diphosphate + AMP (R05578, EC 6.1.1.17). Catalysed by glutamyl-tRNA synthetase: ears2 (104951408).
5-Aminolevulinate <=> Porphobilinogen. 2 5-Aminolevulinate <=> Porphobilinogen + 2 H2O (R00036, EC 4.2.1.24). Catalysed by porphobilinogen synthase: alad (104944145).
Porphobilinogen <=> Hydroxymethylbilane. 4 Porphobilinogen + H2O <=> Hydroxymethylbilane + 4 Ammonia (R00084, EC 2.5.1.61). Catalysed by hydroxymethylbilane synthase: hmbsb (104953460).
Hydroxymethylbilane <=> Uroporphyrinogen III. Hydroxymethylbilane <=> Uroporphyrinogen III + H2O (R03165, EC 4.2.1.75). Catalysed by uroporphyrinogen-III synthase: uros (104959038).
Isocitrate <=> 2-Oxoglutarate. Isocitrate + NAD+ <=> 2-Oxoglutarate + CO2 + NADH + H+ (R00709, EC 1.1.1.41). Catalysed by isocitrate dehydrogenase (NAD+): idh3g (104946225), 104951613, idh3a (104953439), idh3b (104964856).
3-Phospho-D-glycerate <=> 3-Phosphonooxypyruvate. 3-Phospho-D-glycerate + NAD+ <=> 3-Phosphonooxypyruvate + NADH + H+ (R01513, EC 1.1.1.95). Catalysed by D-3-phosphoglycerate dehydrogenase / 2-oxoglutarate reductase: phgdh (104948281).
D-Ribose 5-phosphate <=> 5-Phospho-alpha-D-ribose 1-diphosphate. ATP + D-Ribose 5-phosphate <=> AMP + 5-Phospho-alpha-D-ribose 1-diphosphate (R01049, EC 2.7.6.1). Catalysed by ribose-phosphate pyrophosphokinase: 104947322, prps1b (104958987).
L-2-Aminoadipate 6-semialdehyde <=> L-2-Aminoadipate. L-2-Aminoadipate 6-semialdehyde + NAD+ + H2O <=> L-2-Aminoadipate + NADH + H+ (R03102, EC 1.2.1.31). Catalysed by aldehyde dehydrogenase family 7 member A1: aldh7a1.
L-2-Aminoadipate 6-semialdehyde <=> L-2-Aminoadipate. L-2-Aminoadipate 6-semialdehyde + NADP+ + H2O <=> L-2-Aminoadipate + NADPH + H+ (R03103, EC 1.2.1.31). Catalysed by aldehyde dehydrogenase family 7 member A1: aldh7a1.
L-Serine <=> 5,10-Methylenetetrahydromethanopterin. L-Serine + 5,6,7,8-Tetrahydromethanopterin <=> 5,10-Methylenetetrahydromethanopterin + Glycine + H2O (R09099, EC 2.1.2.1). Catalysed by glycine hydroxymethyltransferase: shmt2, shmt1, 104966948.
2-Phospho-D-glycerate <=> 3-Phospho-D-glycerate (R01518, EC 5.4.2.11). Catalysed by 2,3-bisphosphoglycerate-dependent phosphoglycerate mutase: pgam1b (104945324), pgam2 (104945373), 104962629; bisphosphoglycerate/phosphoglycerate mutase: bpgm (104946798).
Homogentisate <=> 4-Maleylacetoacetate. Homogentisate + Oxygen <=> 4-Maleylacetoacetate (R02519, EC 1.13.11.5). Catalysed by homogentisate 1,2-dioxygenase: hgd (104948456).
4-Maleylacetoacetate <=> 4-Fumarylacetoacetate (R03181, EC 5.2.1.2). Catalysed by maleylacetoacetate isomerase: gstz1 (104960914).
3-Fumarylpyruvate <=> Fumarate + Pyruvate. 3-Fumarylpyruvate + H2O <=> Fumarate + Pyruvate (R01085, EC 3.7.1.5). Catalysed by acylpyruvate hydrolase: fahd1 (104964785).
S-(Hydroxymethyl)glutathione <=> S-Formylglutathione. S-(Hydroxymethyl)glutathione + NAD+ <=> S-Formylglutathione + NADH + H+ (R06983, EC 1.1.1.284). Catalysed by S-(hydroxymethyl)glutathione dehydrogenase / alcohol dehydrogenase: 104955196, 104956216, 104956960, adh5 (104964166), 104964167, 104964173.
5-Methyltetrahydrofolate <=> 5,10-Methylenetetrahydrofolate. 5-Methyltetrahydrofolate + NADP+ <=> 5,10-Methylenetetrahydrofolate + NADPH + H+ (R01224, EC 1.5.1.53). Catalysed by methylenetetrahydrofolate reductase (NADPH): mthfr (104955699).
D-Gluconic acid <=> 6-Phospho-D-gluconate. ATP + D-Gluconic acid <=> ADP + 6-Phospho-D-gluconate (R01737, EC 2.7.1.12). Catalysed by gluconokinase: idnk (104966897).
Urate <=> 5-Hydroxyisourate. Urate + Oxygen + H2O <=> 5-Hydroxyisourate + Hydrogen peroxide (R02106, EC 1.7.3.3). Catalysed by urate oxidase: uox (104941345).
5-Hydroxyisourate <=> 5-Hydroxy-2-oxo-4-ureido-2,5-dihydro-1H-imidazole-5-carboxylate. 5-Hydroxyisourate + H2O <=> 5-Hydroxy-2-oxo-4-ureido-2,5-dihydro-1H-imidazole-5-carboxylate (R06601, EC 3.5.2.17). Catalysed by 5-hydroxyisourate hydrolase: uraha (104964889).
(S)-Allantoin <=> Allantoate. (S)-Allantoin + H2O <=> Allantoate (R02425, EC 3.5.2.5). Catalysed by allantoinase: 104941656.
Ammonia <=> L-Glutamine. ATP + L-Glutamate + Ammonia <=> ADP + Orthophosphate + L-Glutamine (R00253, EC 6.3.1.2). Catalysed by glutamine synthetase: glula (104941255), 104948992, 104967135.
1,3,7-Trimethyluric acid <=> 3,6,8-Trimethylallantoin. 1,3,7-Trimethyluric acid + Oxygen + 2 H2O <=> 3,6,8-Trimethylallantoin + CO2 + Hydrogen peroxide (R07981, EC 1.7.3.3). Catalysed by urate oxidase: uox.
3'-Phosphoadenylyl sulfate <=> Adenylyl sulfate. 3'-Phosphoadenylyl sulfate + H2O <=> Adenylyl sulfate + Orthophosphate (R00508, EC 3.1.3.7). Catalysed by 3'(2'), 5'-bisphosphate nucleotidase: bpnt1 (104966957).
Sulfite <=> Sulfate. Sulfite + Oxygen + H2O <=> Sulfate + Hydrogen peroxide (R00533, EC 1.8.3.1). Catalysed by sulfite oxidase: suox (104955219).
Hydrogen sulfide <=> S-Sulfanylglutathione. Hydrogen sulfide + Glutathione + Quinone <=> S-Sulfanylglutathione + Hydroquinone (R11929, EC 1.8.5.8). Catalysed by eukaryotic sulfide quinone oxidoreductase: sqor (104960093).
S-Sulfanylglutathione <=> Sulfite. S-Sulfanylglutathione + Oxygen + H2O <=> Glutathione + Sulfite (R08678, EC 1.13.11.18). Catalysed by sulfur dioxygenase: ethe1 (104950320).
Thiosulfate <=> Sulfite. Thiosulfate + Cyanide ion <=> Sulfite + Thiocyanate (R01931, EC 2.8.1.1). Catalysed by thiosulfate/3-mercaptopyruvate sulfurtransferase: mpst (104945272).
Carbamoyl phosphate <=> Ammonia + CO2. 2 ATP + Ammonia + CO2 + H2O <=> 2 ADP + Orthophosphate + Carbamoyl phosphate (R00149, EC 6.3.4.16). Catalysed by carbamoyl-phosphate synthase (ammonia): cps1 (104953308).
D-Glucose 1-phosphate <=> UDP-glucose. UTP + D-Glucose 1-phosphate <=> Diphosphate + UDP-glucose (R00289, EC 2.7.7.9). Catalysed by UTP--glucose-1-phosphate uridylyltransferase: ugp2b (104942006).
UDP-glucose <=> UDP-glucuronate. UDP-glucose + H2O + 2 NAD+ <=> UDP-glucuronate + 2 NADH + 2 H+ (R00286, EC 1.1.1.22). Catalysed by UDPglucose 6-dehydrogenase: ugdh (104951370).
O-Phospho-L-serine <=> L-Serine. O-Phospho-L-serine + H2O <=> L-Serine + Orthophosphate (R00582, EC 3.1.3.3). Catalysed by phosphoserine phosphatase: 104967206.
Ethanol <=> Acetaldehyde. Ethanol + NADP+ <=> Acetaldehyde + NADPH + H+ (R00746, EC 1.1.1.2). Catalysed by alcohol dehydrogenase (NADP+): akr1a1a (104947807), akr1a1b (104956412).
Ethanol <=> Acetaldehyde. Ethanol + NAD+ <=> Acetaldehyde + NADH + H+ (R00754, EC 1.1.1.1). Catalysed by S-(hydroxymethyl)glutathione dehydrogenase / alcohol dehydrogenase: 104955196, 104956216, 104956960, adh5, 104964167, 104964173.
D-Fructose 1-phosphate <=> Glycerone phosphate. D-Fructose 1-phosphate <=> Glycerone phosphate + D-Glyceraldehyde (R02568, EC 4.1.2.13). Catalysed by fructose-bisphosphate aldolase, class I: aldob, aldoa, aldoca, aldocb.
alpha-D-Glucose <=> beta-D-Glucose (R01602, EC 5.1.3.3). Catalysed by aldose 1-epimerase: galm (104946742).
D-Glucono-1,5-lactone <=> D-Gluconic acid. D-Glucono-1,5-lactone + H2O <=> D-Gluconic acid (R01519, EC 3.1.1.17). Catalysed by gluconolactonase: rgn (104961844).
beta-D-Glucose <=> beta-D-Glucose 6-phosphate. ATP + beta-D-Glucose <=> ADP + beta-D-Glucose 6-phosphate (R01600, EC 2.7.1.1, 2.7.1.2). Catalysed by hexokinase: hk1 (104947367), 104947841, 104952050, 104968313; glucokinase: gck (104956790).
beta-D-Glucose <=> beta-D-Glucose 6-phosphate. beta-D-Glucose + ADP <=> beta-D-Glucose 6-phosphate + AMP (R09086, EC 2.7.1.147). Catalysed by ADP-dependent glucokinase: 104950977, adpgk2 (104966691).
alpha-D-Glucose <=> alpha-D-Glucose 6-phosphate. ATP + alpha-D-Glucose <=> ADP + alpha-D-Glucose 6-phosphate (R01786, EC 2.7.1.1, 2.7.1.2). Catalysed by hexokinase: hk1, 104947841, 104952050, 104968313; glucokinase: gck.
alpha-D-Glucose <=> alpha-D-Glucose 6-phosphate. alpha-D-Glucose + ADP <=> alpha-D-Glucose 6-phosphate + AMP (R09085, EC 2.7.1.147). Catalysed by ADP-dependent glucokinase: 104950977, adpgk2.
D-Glucose 1-phosphate <=> alpha-D-Glucose 6-phosphate (R00959, EC 5.4.2.2). Catalysed by phosphoglucomutase: 104948953, pgm1 (104962117); phosphoglucomutase / phosphopentomutase: pgm2 (104951398).
Butanoyl-CoA <=> Crotonoyl-CoA. Butanoyl-CoA + FAD <=> FADH2 + Crotonoyl-CoA (R01175, EC 1.3.8.1). Catalysed by butyryl-CoA dehydrogenase: acads (104954167).
Benzoyl phosphate <=> Benzoate. Benzoyl phosphate + H2O <=> Benzoate + Orthophosphate (R01421, EC 3.6.1.7). Catalysed by acylphosphatase: acyp1 (104943719).
D-Glucuronate <=> D-Glucuronate 1-phosphate. ATP + D-Glucuronate <=> ADP + D-Glucuronate 1-phosphate (R01476, EC 2.7.1.43). Catalysed by glucuronokinase: gkup (104958563).
Pyridoxamine <=> Pyridoxal. Pyridoxamine + H2O + Oxygen <=> Pyridoxal + Ammonia + Hydrogen peroxide (R01710, EC 1.4.3.5). Catalysed by pyridoxamine 5'-phosphate oxidase: pnpo (104945474).
Pyridoxine <=> Pyridoxal. Pyridoxine + Oxygen <=> Pyridoxal + Hydrogen peroxide (R01711, EC 1.4.3.5). Catalysed by pyridoxamine 5'-phosphate oxidase: pnpo.
L-Threonine <=> Glycine. L-Threonine <=> Glycine + Acetaldehyde (R00751, EC 4.1.2.48). Catalysed by threonine aldolase: tha1 (104967451).
(S)-Lactate <=> Pyruvate. (S)-Lactate + NAD+ <=> Pyruvate + NADH + H+ (R00703, EC 1.1.1.27). Catalysed by L-lactate dehydrogenase: ldha (104948055), ldhba (104961086), 104964144.
epsilon-Caprolactone <=> 6-Hydroxyhexanoic acid. epsilon-Caprolactone + H2O <=> 6-Hydroxyhexanoic acid (R03751, EC 3.1.1.17). Catalysed by gluconolactonase: rgn.
6-Hydroxyhexanoic acid <=> Adipate semialdehyde. 6-Hydroxyhexanoic acid + NADP+ <=> Adipate semialdehyde + NADPH + H+ (R05231, EC 1.1.1.2). Catalysed by alcohol dehydrogenase (NADP+): akr1a1a, akr1a1b.
3-Hydroxy-3-(4-methylpent-3-en-1-yl)glutaryl-CoA <=> 7-Methyl-3-oxo-6-octenoyl-CoA. 3-Hydroxy-3-(4-methylpent-3-en-1-yl)glutaryl-CoA <=> 7-Methyl-3-oxo-6-octenoyl-CoA + Acetate (R08090, EC 4.1.3.4). Catalysed by hydroxymethylglutaryl-CoA lyase: hmgcl (104946720), hmgcll1 (104947213).
3-Hydroxy-5-methylhex-4-enoyl-CoA <=> 5-Methyl-3-oxo-4-hexenoyl-CoA. 3-Hydroxy-5-methylhex-4-enoyl-CoA + NAD+ <=> 5-Methyl-3-oxo-4-hexenoyl-CoA + NADH + H+ (R08094, EC 1.1.1.35). Catalysed by 3-hydroxyacyl-CoA dehydrogenase: hadh.
O-Phospho-L-serine <=> 3-Phosphonooxypyruvate. O-Phospho-L-serine + 2-Oxoglutarate <=> 3-Phosphonooxypyruvate + L-Glutamate (R04173, EC 2.6.1.52). Catalysed by phosphoserine aminotransferase: psat1 (104958508).
Protoanemonin <=> cis-Acetylacrylate. Protoanemonin + H2O <=> cis-Acetylacrylate (R05510, EC 3.1.1.45). Catalysed by carboxymethylenebutenolidase: cmbl (104954889).
cis-4-Carboxymethylenebut-2-en-4-olide <=> 2-Maleylacetate. cis-4-Carboxymethylenebut-2-en-4-olide + H2O <=> 2-Maleylacetate (R03893, EC 3.1.1.45). Catalysed by carboxymethylenebutenolidase: cmbl.
Chloroacetaldehyde <=> Chloroacetic acid. Chloroacetaldehyde + NAD+ + H2O <=> Chloroacetic acid + NADH + H+ (R05286, EC 1.2.1.3). Catalysed by aldehyde dehydrogenase (NAD+): 104944191, 104957501, 104957502, aldh3a2b, 104960140.
trans-3-Chloro-2-propene-1-ol <=> trans-3-Chloroallyl aldehyde. trans-3-Chloro-2-propene-1-ol + NAD+ <=> trans-3-Chloroallyl aldehyde + NADH + H+ (R05233, EC 1.1.1.1). Catalysed by S-(hydroxymethyl)glutathione dehydrogenase / alcohol dehydrogenase: 104955196, 104956216, 104956960, adh5, 104964167, 104964173.
trans-3-Chloroallyl aldehyde <=> trans-3-Chloroacrylic acid. trans-3-Chloroallyl aldehyde + H2O <=> trans-3-Chloroacrylic acid + 2 H+ (R05237, EC 1.2.1.3). Catalysed by aldehyde dehydrogenase (NAD+): 104944191, 104957501, 104957502, aldh3a2b, 104960140.
cis-3-Chloro-2-propene-1-ol <=> cis-3-Chloroallyl aldehyde. cis-3-Chloro-2-propene-1-ol + NAD+ <=> cis-3-Chloroallyl aldehyde + NADH + H+ (R05234, EC 1.1.1.1). Catalysed by S-(hydroxymethyl)glutathione dehydrogenase / alcohol dehydrogenase: 104955196, 104956216, 104956960, adh5, 104964167, 104964173.
cis-3-Chloroallyl aldehyde <=> cis-3-Chloroacrylic acid. cis-3-Chloroallyl aldehyde + H2O <=> cis-3-Chloroacrylic acid + 2 H+ (R05238, EC 1.2.1.3). Catalysed by aldehyde dehydrogenase (NAD+): 104944191, 104957501, 104957502, aldh3a2b, 104960140.
Phenylacetaldehyde <=> Phenylacetic acid. Phenylacetaldehyde + NAD+ + H2O <=> Phenylacetic acid + NADH + H+ (R02536, EC 1.2.1.5). Catalysed by aldehyde dehydrogenase (NAD(P)+): aldh3b4, aldh3b1.
Phenylacetaldehyde <=> Phenylacetic acid. Phenylacetaldehyde + NADP+ + H2O <=> Phenylacetic acid + NADPH + H+ (R02537, EC 1.2.1.5). Catalysed by aldehyde dehydrogenase (NAD(P)+): aldh3b4, aldh3b1.
cis-2-Chloro-4-carboxymethylenebut-2-en-1,4-olide <=> 2-Chloromaleylacetate. cis-2-Chloro-4-carboxymethylenebut-2-en-1,4-olide + H2O <=> 2-Chloromaleylacetate (R05511, EC 3.1.1.45). Catalysed by carboxymethylenebutenolidase: cmbl.
trans-4-Carboxymethylenebut-2-en-4-olide <=> 2-Maleylacetate. trans-4-Carboxymethylenebut-2-en-4-olide + H2O <=> 2-Maleylacetate (R06838, EC 3.1.1.45). Catalysed by carboxymethylenebutenolidase: cmbl.
2,5-Dichloro-carboxymethylenebut-2-en-4-olide <=> 2,5-Dichloro-4-oxohex-2-enedioate. 2,5-Dichloro-carboxymethylenebut-2-en-4-olide + H2O <=> 2,5-Dichloro-4-oxohex-2-enedioate (R06835, EC 3.1.1.45). Catalysed by carboxymethylenebutenolidase: cmbl.
1-Hydroxymethylnaphthalene <=> 1-Naphthaldehyde. 1-Hydroxymethylnaphthalene + NAD+ <=> 1-Naphthaldehyde + NADH + H+ (R06917, EC 1.1.1.1). Catalysed by S-(hydroxymethyl)glutathione dehydrogenase / alcohol dehydrogenase: 104955196, 104956216, 104956960, adh5, 104964167, 104964173.
(2-Naphthyl)methanol <=> 2-Naphthaldehyde. (2-Naphthyl)methanol + NAD+ <=> 2-Naphthaldehyde + NADH + H+ (R06927, EC 1.1.1.1). Catalysed by S-(hydroxymethyl)glutathione dehydrogenase / alcohol dehydrogenase: 104955196, 104956216, 104956960, adh5, 104964167, 104964173.
2,4-Diamino-6-nitrotoluene <=> 4-Acetamido-2-amino-6-nitrotoluene. 2,4-Diamino-6-nitrotoluene + Acetyl-CoA <=> 4-Acetamido-2-amino-6-nitrotoluene + CoA (R08036, EC 2.3.1.5). Catalysed by arylamine N-acetyltransferase: 104955050.
Citronellyl-CoA <=> Geranoyl-CoA. Citronellyl-CoA + Acceptor <=> Geranoyl-CoA + Reduced acceptor (R08089, EC 1.3.99.-). Catalysed by citronellyl-CoA dehydrogenase: 104948442.
5-Fluoromuconolactone <=> 2-Maleylacetate. 5-Fluoromuconolactone + H2O <=> 2-Maleylacetate + Hydrofluoric acid (R08120, EC 3.1.1.45). Catalysed by carboxymethylenebutenolidase: cmbl.
4-Fluoromuconolactone <=> 2-Maleylacetate. 4-Fluoromuconolactone + H2O <=> 2-Maleylacetate + Hydrofluoric acid (R08121, EC 3.1.1.45). Catalysed by carboxymethylenebutenolidase: cmbl.
L-Fuconate <=> 2-Dehydro-3-deoxy-L-fuconate. L-Fuconate <=> 2-Dehydro-3-deoxy-L-fuconate + H2O (R03688, EC 4.2.1.68). Catalysed by L-fuconate dehydratase: enosf1 (104961609).
2,3,5-Trichlorodienelactone <=> 2,3,5-Trichloromaleylacetate. 2,3,5-Trichlorodienelactone + H2O <=> 2,3,5-Trichloromaleylacetate (R09136, EC 3.1.1.45). Catalysed by carboxymethylenebutenolidase: cmbl.
3-Chloro-2-methyldienelactone <=> 3-Chloro-2-methylmaleylacetate. 3-Chloro-2-methyldienelactone + H2O <=> 3-Chloro-2-methylmaleylacetate (R09220, EC 3.1.1.45). Catalysed by carboxymethylenebutenolidase: cmbl.
2-Chloro-5-methyl-cis-dienelactone <=> 2-Chloro-5-methylmaleylacetate. 2-Chloro-5-methyl-cis-dienelactone + H2O <=> 2-Chloro-5-methylmaleylacetate (R09222, EC 3.1.1.45). Catalysed by carboxymethylenebutenolidase: cmbl.

[Other genes on the map]
fuom (104961351): L-fucose mutarotase [K02431; EC 5.1.3.29]
pdhx (104963724): dihydrolipoamide dehydrogenase-binding protein of pyruvate dehydrogenase complex [K13997]

[Modules complete in this genome]
Pentose phosphate pathway, oxidative phase, glucose-6P => ribulose-5P (M00006)
Pentose phosphate pathway, non-oxidative phase, fructose-6P => ribose-5P (M00007)
